One subsystem of metaCyc (sthiele/pyasp), a genome-scale metabolic model of an organism or community that the file does not name: 5 reactions.
The model file names no subsystems; reactions are grouped by the subsystem or pathway that their identifiers have in BiGG, VMH, KEGG or MetaCyc, so a group may be only a fragment of its pathway.

1. (S)(+)-Allantoin amidohydrolase
   S-allantoin: C4H6N4O3 + H2O: H2O <-> H+: H + allantoate: C4H7N4O4  (CCO-CYTOSOL)

2. Allantoate amidinohydrolase
   H2O: H2O + allantoate: C4H7N4O4 <-> S-(-)-ureidoglycolate: C3H5N2O4 + urea: CH4N2O  (CCO-CYTOSOL)

3. (-)-Ureidoglycolate urea-lyase
   S-(-)-ureidoglycolate: C3H5N2O4 <-> urea: CH4N2O + glyoxylate: C2HO3  (CCO-CYTOSOL)

4. Urea carboxylase
   ATP: C10H13N5O13P3 + urea: CH4N2O + CO2: CO2 + H2O: H2O <-> 3 H+: H + ADP: C10H12N5O10P2 + phosphate: HO4P + urea-1-carboxylate: C2H3N2O3  (CCO-CYTOSOL)

5. Urea-1-carboxylate amidohydrolase
   H+: H + H2O: H2O + urea-1-carboxylate: C2H3N2O3 <-> 2 ammonia: H3N + 2 CO2: CO2  (CCO-CYTOSOL)

Subsystem: superpathway of allantoin degradation in yeast